One subsystem of S64_minglc_871_04-11-2021 (andreas-wagner-uzh/community-assembly-2022), a genome-scale metabolic model of an organism or community that the file does not name: 6 reactions.
The model file names no subsystems; reactions are grouped by the subsystem or pathway that their identifiers have in BiGG, VMH, KEGG or MetaCyc, so a group may be only a fragment of its pathway.

1. 3-Oxopropanoate:NAD+ oxidoreductase
   NADH + H+ + Malonate -> H2O + NAD + 3-Oxopropanoate  (cytosol)

2. 3-Oxopropanoate:NAD+ oxidoreductase (decarboxylating,
   NAD + CoA + 3-Oxopropanoate -> NADH + CO2 + Acetyl-CoA + H+  (cytosol)

3. Acetyl-CoA:malonate CoA-transferase
   Acetyl-CoA + Malonate <-> Acetate + Malonyl-CoA  (cytosol)

4. L-Alanine:3-oxopropanoate aminotransferase
   L-Alanine + 3-Oxopropanoate <-> Pyruvate + ala-B  (cytosol)

5. 3-Hydroxypropionyl-CoA hydro-lyase
   3-Hydroxypropanoyl-CoA <-> H2O + Acrylyl-CoA  (cytosol)

6. 3-Oxopropanoate:NADP+ oxidoreductase
   NADPH + H+ + Malonate -> H2O + NADP + 3-Oxopropanoate  (cytosol)

Subsystem: beta-Alanine metabolism